Path2Models BMID000000141794: Galactose metabolism
Organism: Halanaerobium sp. (strain sapolanicus)
17 reactions and 27 genes.
The model assigns no subsystems; reactions are grouped by the KEGG pathway of their KEGG reaction, so a group may be only a fragment of its pathway. Arrows are two-way because the pipeline did not curate directions.

reaction | equation | compartment | EC | gene rule | PMID
MNXR34277_i: alpha-D-Glucose 1-phosphate 1,6-phosphomutase | alpha-D-glucose 6-phosphate(2-) <-> alpha-D-glucose 1-phosphate(2-) | intracellular | 5.4.2.10, 5.4.2.2, 5.4.2.5, 5.4.2.6, 5.4.2.8 | Halsa_0449 or MetaCyc_GHYV_458_MONOMER or MetaCyc_GHYV_984_MONOMER or MetaCyc_GHYV_1172_MONOMER | -
MNXR37123_i: UTP:alpha-D-glucose-1-phosphate uridylyltransferase | H(+) + diphosphate(3-) + UDP-D-glucose(2-) <-> H(+) + UTP (3-) + alpha-D-glucose 1-phosphate(2-) | intracellular | 2.7.7.9 | Halsa_0451 or MetaCyc_GHYV_460_MONOMER | -
MNXR56013_i: UDP-glucose:alpha-D-galactose-1-phosphate uridylyltransferase | alpha-D-galactose 1-phosphate(2-) + UDP-D-glucose(2-) <-> alpha-D-glucose 1-phosphate(2-) + UDP-alpha-D-galactose | intracellular | 2.7.7.12 | Halsa_0119 or Halsa_0501 or MetaCyc_GHYV_127_MONOMER or MetaCyc_GHYV_510_MONOMER | -
MNXR55998_i: UDP-glucose 4-epimerase | UDP-D-glucose(2-) <-> UDP-alpha-D-galactose | intracellular | 5.1.3.2 | Halsa_0117 or Halsa_0583 or MetaCyc_GHYV_125_MONOMER | -
MNXR55540_i: UTP:alpha-D-galactose-1-phosphate uridylyltransferase | H(+) + diphosphate(3-) + UDP-alpha-D-galactose <-> H(+) + UTP (3-) + alpha-D-galactose 1-phosphate(2-) | intracellular | 2.7.7.10 | Halsa_0119 or Halsa_0501 | -
MNXR32659_i: ATP:D-galactose 1-phosphotransferase | H(+) + alpha-D-galactose 1-phosphate(2-) + ADP <-> ATP + D-galactopyranose | intracellular | 2.7.1.6 | Halsa_0118 | -
MNXR59464_i: UTP:D-Tagatose 6-phosphate 1-phosphotransferase | 2 H(+) + D-tagatose 1,6-bisphosphate + UDP <-> UTP (3-) + D-tagatofuranose 6-phosphate(2-) | intracellular | 2.7.1.11 | Halsa_0309 or Halsa_1502 or Halsa_1817 | -
MNXR4173_i: ATP:D-tagatose-6-phosphate 1-phosphotransferase | H(+) + D-tagatose 1,6-bisphosphate + ADP <-> ATP + D-tagatofuranose 6-phosphate(2-) | intracellular | 2.7.1.11, 2.7.1.144, 2.7.1.145, 2.7.1.56 | Halsa_0309 or Halsa_1502 or Halsa_1817 | -
MNXR59463_i: CTP:D-Tagatose 6-phosphate 1-phosphotransferase | 2 H(+) + D-tagatose 1,6-bisphosphate + CDP <-> CTP(3-) + D-tagatofuranose 6-phosphate(2-) | intracellular | 2.7.1.11 | Halsa_0309 or Halsa_1502 or Halsa_1817 | -
MNXR59465_i: ITP:D-Tagatose 6-phosphate 1-phosphotransferase | 2 H(+) + D-tagatose 1,6-bisphosphate + IDP <-> ITP(3-) + D-tagatofuranose 6-phosphate(2-) | intracellular | 2.7.1.11 | Halsa_0309 or Halsa_1502 or Halsa_1817 | -
MNXR55999_i: UDP-D-galactopyranose furanomutase | UDP-alpha-D-galactose <-> UDP-alpha-D-galactofuranose | intracellular | 5.4.99.9 | - | -
MNXR14890_i: ATP:alpha-D-glucose 6-phosphotransferase | H(+) + alpha-D-glucose 6-phosphate(2-) + ADP <-> ATP + alpha-D-glucose | intracellular | 2.7.1.1, 2.7.1.2 | Halsa_0834 | -
MNXR14892_i: alpha-D-Glucose 6-phosphate phosphohydrolase | H2O + alpha-D-glucose 6-phosphate(2-) <-> phosphate + alpha-D-glucose | intracellular | 3.1.3.9 | Halsa_0834 | -
MNXR16200_i: Protein-N(pai)-phosphohistidine:sugar N(pai)-phosphotransferase | 2 H(+) + galactitol 1-phosphate + Protein histidine <-> galactitol + Protein N(pi)-phospho-L-histidine | intracellular | 2.7.1.69 | Halsa_0135 or Halsa_0136 or Halsa_0137 or Halsa_0652 or Halsa_0653 | -
MNXR55928_i: sucrose glucohydrolase | sucrose + H2O <-> beta-D-fructofuranose + D-glucopyranose | intracellular | 3.2.1.10, 3.2.1.20, 3.2.1.26, 3.2.1.48 | Halsa_2176 | -
MNXR59797_i: N-acetyl-D-galactosamine 6-phosphate amidohydrolase | H2O + N-acetyl-D-galactosamine 6-phosphate <-> acetate + D-galactosamine 6-phosphate | intracellular | 3.5.1.25 | MetaCyc_GHYV_160_MONOMER | -
MNXR5031_i: D-tagatose 1,6-bisphosphate D-glyceraldehyde-3-phosphate-lyase (glycerone-phosphate-forming) | D-tagatose 1,6-bisphosphate <-> D-glyceraldehyde 3-phosphate + glycerone phosphate | intracellular | 4.1.2.40 | MetaCyc_GHYV_393_MONOMER or MetaCyc_GHYV_684_MONOMER | -

Genes: Halsa_0449, MetaCyc_GHYV_458_MONOMER, MetaCyc_GHYV_984_MONOMER, MetaCyc_GHYV_1172_MONOMER, Halsa_0834, Halsa_0451, MetaCyc_GHYV_460_MONOMER, Halsa_0135, Halsa_0136, Halsa_0137, Halsa_0652, Halsa_0653, Halsa_0309, Halsa_1502, Halsa_1817, Halsa_0117, Halsa_0583, MetaCyc_GHYV_125_MONOMER, Halsa_0119, Halsa_0501, MetaCyc_GHYV_127_MONOMER, MetaCyc_GHYV_510_MONOMER, Halsa_0118, Halsa_2176, MetaCyc_GHYV_160_MONOMER, MetaCyc_GHYV_393_MONOMER, MetaCyc_GHYV_684_MONOMER